AGORA2 Helicobacter pylori UM066: Propanoate metabolism
Organism: Helicobacter pylori UM066
8 reactions and 11 genes.
Reactions are grouped by the subsystem they have in other AGORA2 strains.

reaction | equation | compartment | EC | gene rule | PMID
ATP:branched-chain-fatty-acid 1-phosphotransferase | ATP + H+ + Isobutyrate, 2-Methylpropanoate <=> 2-Methylpropanoyl phosphate + ADP | cytoplasm | - | WP_015642405.1 | -
(S)-Methylmalonyl-CoA hydrolase | H2O + (S)-methylmalonyl-CoA(5-) <=> Methylmalonate + CoA + H+ | cytoplasm | - | N201_RS14495 | -
3-Oxopropanoate:NADP+ oxidoreductase (decarboxylating, CoA-acetylating) | CoA + 3-oxopropanoate + NADP+ <=> H+ + Malonyl-CoA + NADPH | cytoplasm | - | WP_015642432.1 or N201_RS14275 | -
Malonyl CoA pyruvate carboxytransferase | Malonyl-CoA + Pyruvate <=> Acetyl-CoA + Oxaloacetate | cytoplasm | - | N201_RS10095 or WP_015643050.1 | -
S 2 Methyl 3 oxopropanoyl CoA pyruvate carboxyltransferase | (S)-methylmalonyl-CoA(5-) + Pyruvate <=> Oxaloacetate + Propanoyl-CoA | cytoplasm | - | N201_RS10095 or WP_015643050.1 | -
Phosphate acetyltransferase | phosphate + Propanoyl-CoA => CoA + Propanoyl phosphate | cytoplasm | 2.3.1.8 | N201_RS13935 or WP_031250087.1 | -
Propionate kinase | ADP + Propanoyl phosphate <=> ATP + Propionate | cytoplasm | 2.7.2.1 | N201_RS13930 | -
Acetate Coenzyme A Ligase (ADP-Forming) | ATP + CoA + Propionate => ADP + phosphate + Propanoyl-CoA | cytoplasm | 6.2.1.13 | (WP_015643017.1 or N201_RS10290) and unknown gene | -

Genes: WP_015643017.1, N201_RS10290, WP_015642405.1, N201_RS10095, WP_015643050.1, N201_RS14495, WP_015642432.1, N201_RS14275, N201_RS13930, N201_RS13935, WP_031250087.1